LF82 (PaulineGHG/aucomana): CDP-diacylglycerol biosynthesis II
Organism: an organism or community that the file does not name
4 reactions and 6 genes.

1. glycerol-3-phosphate dehydrogenase [Nad(P)+]
   glycerone phosphate + NAD(P)H + H+ => sn-glycerol 3-phosphate + NAD(P)+  (cytosol)
   Genes: LF82_0919

2. glycerol-3-phosphate acyltransferase
   an acyl-[acyl-carrier protein] + sn-glycerol 3-phosphate => a 1-acyl-sn-glycerol 3-phosphate + a soluble [acyl-carrier protein]  (cytosol)
   Genes: LF82_1671

3. 1-acyl-sn-glycerol-3-phosphate acyltransferase
   an acyl-[acyl-carrier protein] + a 1-acyl-sn-glycerol 3-phosphate => a 1,2-diacyl-sn-glycerol 3-phosphate + a soluble [acyl-carrier protein]  (cytosol)
   Genes: (LF82_1672) or (LF82_3400)

4. Phosphatidate cytidylyltransferase
   H+ + CTP + a 1,2-diacyl-sn-glycerol 3-phosphate => a CDP-diacylglycerol + diphosphate  (cytosol)
   Genes: (LF82_3553) or (LF82_0284)

Genes: LF82_1672, LF82_3400, LF82_3553, LF82_0284, LF82_0919, LF82_1671